Glycerophospholipid metabolism in Acinetobacter baumannii ABNIH6 (part 1 of 2)
Subsystem of AGORA2 Acinetobacter baumannii ABNIH6, a genome-scale metabolic model of Acinetobacter baumannii ABNIH6, version 2.01. It holds 182 reactions and 25 genes.

1. 14-methyl-hexa-decanoyl-ACP[acyl-carrier-protein] transferase, EC 2.3.1.180
   14-methyl-hexa-decanoyl-ACP + CoA <=> acyl carrier protein + fa12coa,Anteiso-C17:0 CoA Anteisoheptadecanoyl-CoA  (cytosol)
   Genes: Acinetobacter_baumannii_ABNIH6__.RAST.CDS.509 or Acinetobacter_baumannii_ABNIH6__.RAST.CDS.1579
   MetaNetX MNXR53361

2. 2-methylbutanoyl-CoA[acyl-carrier-protein] transferase, EC 2.3.1.180
   2-methylbutanoyl-CoA(4-) + acyl carrier protein <=> 2-methylbutanoyl-ACP,2-methylbutyryl-ACP + CoA  (cytosol)
   Genes: Acinetobacter_baumannii_ABNIH6__.RAST.CDS.1579 or Acinetobacter_baumannii_ABNIH6__.RAST.CDS.509
   MetaNetX MNXR53357

3. 12-methyl-tetra-decanoyl-ACP[acyl-carrier-protein] transferase, EC 2.3.1.180
   12-methyl-tetra-decanoyl-ACP + CoA <=> acyl carrier protein + fa4coa,Anteiso-C15:0 CoA Anteisopentadecanoyl-CoA  (cytosol)
   Genes: Acinetobacter_baumannii_ABNIH6__.RAST.CDS.1579 or Acinetobacter_baumannii_ABNIH6__.RAST.CDS.509
   MetaNetX MNXR53360

4. 2-methylpropionyl-CoA[acyl-carrier-protein] transferase, EC 2.3.1.180
   acyl carrier protein + isobutyryl-CoA(4-) <=> 2-methylpropionyl-ACP,isobutyryl-ACP + CoA  (cytosol)
   Genes: Acinetobacter_baumannii_ABNIH6__.RAST.CDS.509 or Acinetobacter_baumannii_ABNIH6__.RAST.CDS.1579
   MetaNetX MNXR53359

5. 14-methyl-pentadecanoyl-ACP[acyl-carrier-protein] transferase, EC 2.3.1.180
   14-methyl-pentadecanoyl-ACP + CoA <=> acyl carrier protein + fa6coa,Iso-C16:0 CoA Isohexadecanoyl-CoA  (cytosol)
   Genes: Acinetobacter_baumannii_ABNIH6__.RAST.CDS.509 or Acinetobacter_baumannii_ABNIH6__.RAST.CDS.1579
   MetaNetX MNXR53365

6. 15-methyl-hexa-decanoyl-ACP[acyl-carrier-protein] transferase, EC 2.3.1.180
   15-methyl-hexa-decanoyl-ACP + CoA <=> acyl carrier protein + fa11coa, Iso-C17:0 CoA Isoheptadecanoyl-CoA  (cytosol)
   Genes: Acinetobacter_baumannii_ABNIH6__.RAST.CDS.509 or Acinetobacter_baumannii_ABNIH6__.RAST.CDS.1579
   MetaNetX MNXR53363

7. 13-methyl-tetra-decanoyl-ACP[acyl-carrier-protein] transferase, EC 2.3.1.180
   13-methyl-tetra-decanoyl-ACP + CoA <=> acyl carrier protein + fa3coa,Iso-C15:0 CoA Isopentadecanoyl-CoA  (cytosol)
   Genes: Acinetobacter_baumannii_ABNIH6__.RAST.CDS.1579 or Acinetobacter_baumannii_ABNIH6__.RAST.CDS.509
   MetaNetX MNXR53362

8. 12-methyl-tridecanoyl-ACP[acyl-carrier-protein] transferase, EC 2.3.1.180
   12-methyl-tridecanoyl-ACP + CoA <=> acyl carrier protein + fa1coa,Iso-C14:0 CoA Isotetradecanoyl-CoA  (cytosol)
   Genes: Acinetobacter_baumannii_ABNIH6__.RAST.CDS.509 or Acinetobacter_baumannii_ABNIH6__.RAST.CDS.1579
   MetaNetX MNXR53364

9. 3-methylbutanoyl-CoA[acyl-carrier-protein] transferase, EC 2.3.1.180
   acyl carrier protein + Isovaleryl-CoA <=> 3-methylbutanoyl-ACP,isovaleryl-ACP + CoA  (cytosol)
   Genes: Acinetobacter_baumannii_ABNIH6__.RAST.CDS.509 or Acinetobacter_baumannii_ABNIH6__.RAST.CDS.1579
   MetaNetX MNXR53358

10. hexadecanoyl-ACP[acyl-carrier-protein] transferase, EC 2.3.1.180
   CoA + Palmitoyl-ACP (n-C16:0ACP) <=> acyl carrier protein + Palmitoyl-CoA (n-C16:0CoA)  (cytosol)
   Genes: Acinetobacter_baumannii_ABNIH6__.RAST.CDS.1579 or Acinetobacter_baumannii_ABNIH6__.RAST.CDS.509
   MetaNetX MNXR78083

11. stearyl-ACP[acyl-carrier-protein] transferase, EC 2.3.1.180
   CoA + Octadecanoyl-ACP (n-C18:0ACP) <=> acyl carrier protein + Stearoyl-CoA (n-C18:0CoA)  (cytosol)
   Genes: Acinetobacter_baumannii_ABNIH6__.RAST.CDS.509 or Acinetobacter_baumannii_ABNIH6__.RAST.CDS.1579
   MetaNetX MNXR53368

12. tetradecanoyl-ACP[acyl-carrier-protein] transferase, EC 2.3.1.180
   CoA + Myristoyl-ACP (n-C14:0ACP) <=> acyl carrier protein + Tetradecanoyl-CoA (n-C14:0CoA)  (cytosol)
   Genes: Acinetobacter_baumannii_ABNIH6__.RAST.CDS.509 or Acinetobacter_baumannii_ABNIH6__.RAST.CDS.1579
   MetaNetX MNXR53366

13. myristoyl-1-acylglycerol-3-phosphate O-acyltransferase, EC 2.3.1.51
   1-tetradecanoyl-sn-glycerol 3-phosphate + Tetradecanoyl-CoA (n-C14:0CoA) => CoA + 1,2-ditetradecanoyl-sn-glycerol 3-phosphate  (cytosol)
   Genes: Acinetobacter_baumannii_ABNIH6__.RAST.CDS.3258 or Acinetobacter_baumannii_ABNIH6__.RAST.CDS.3682
   MetaNetX MNXR94333

14. CDP-diacylglycerol synthetase (n-C14:0), EC 2.7.7.41
   CTP + H+ + 1,2-ditetradecanoyl-sn-glycerol 3-phosphate => CDP-1,2-ditetradecanoylglycerol + Diphosphate  (cytosol)
   Genes: Acinetobacter_baumannii_ABNIH6__.RAST.CDS.898
   MetaNetX MNXR82152

15. Phosphatidylglycerol synthase (n-C14:0), EC 2.7.8.5
   CDP-1,2-ditetradecanoylglycerol + Glycerol 3-phosphate => CMP + H+ + Phosphatidylglycerophosphate (ditetradecanoyl, n-C14:0)  (cytosol)
   Genes: Acinetobacter_baumannii_ABNIH6__.RAST.CDS.26
   MetaNetX MNXR69693

16. phosphatidylglycerol phosphate phosphatase (n-C14:0), EC 3.1.3.27
   H2O + Phosphatidylglycerophosphate (ditetradecanoyl, n-C14:0) => Phosphatidylglycerol (ditetradecanoyl, n-C14:0) + phosphate  (cytosol)
   Genes: Acinetobacter_baumannii_ABNIH6__.RAST.CDS.3882
   MetaNetX MNXR94243

17. myristoyl-cardiolipin synthase, EC 2.7.8.-
   2 Phosphatidylglycerol (ditetradecanoyl, n-C14:0) <=> cardiolipin (tetratetradecanoyl, n-C14:0) + Glycerol  (cytosol)
   Genes: Acinetobacter_baumannii_ABNIH6__.RAST.CDS.879 or Acinetobacter_baumannii_ABNIH6__.RAST.CDS.3683
   MetaNetX MNXR94338

18. palmitoyl-cardiolipin synthase, EC 2.7.8.-
   2 Phosphatidylglycerol (dihexadecanoyl, n-C16:0) <=> cardiolipin (tetrahexadecanoyl, n-C16:0) + Glycerol  (cytosol)
   Genes: Acinetobacter_baumannii_ABNIH6__.RAST.CDS.3683 or Acinetobacter_baumannii_ABNIH6__.RAST.CDS.879
   MetaNetX MNXR80553

19. stearoyl-cardiolipin synthase, EC 2.7.8.-
   2 Phosphatidylglycerol (dioctadecanoyl, n-C18:0) <=> cardiolipin (tetraoctadecanoyl, n-C18:0) + Glycerol  (cytosol)
   Genes: Acinetobacter_baumannii_ABNIH6__.RAST.CDS.879 or Acinetobacter_baumannii_ABNIH6__.RAST.CDS.3683
   MetaNetX MNXR80555

20. anteisopentadecanoyl-cardiolipin synthase, EC 2.7.8.-
   2 Phosphatidylglycerol (12-methyl-tetradecanoyl, anteiso-C15) <=> cardiolipin (12-methyl-tetradecanoyl, anteiso-C15) + Glycerol  (cytosol)
   Genes: Acinetobacter_baumannii_ABNIH6__.RAST.CDS.3683 or Acinetobacter_baumannii_ABNIH6__.RAST.CDS.879
   MetaNetX MNXR80560

21. anteisoheptadecanoyl-cardiolipin synthase, EC 2.7.8.-
   2 Phosphatidylglycerol (14-methyl-hexadecanoyl, anteiso-C17) <=> cardiolipin (14-methyl-hexadecanoyl, anteiso-C17) + Glycerol  (cytosol)
   Genes: Acinetobacter_baumannii_ABNIH6__.RAST.CDS.3683 or Acinetobacter_baumannii_ABNIH6__.RAST.CDS.879
   MetaNetX MNXR80557

22. isotetradecanoyl-cardiolipin synthase, EC 2.7.8.-
   2 Phosphatidylglycerol (12-methyltridecanoyl, iso-C14) <=> cardiolipin (12-methyl-tridecanoyl, iso-C14) + Glycerol  (cytosol)
   Genes: Acinetobacter_baumannii_ABNIH6__.RAST.CDS.3683 or Acinetobacter_baumannii_ABNIH6__.RAST.CDS.879
   MetaNetX MNXR80558

23. isopentadecanoyl-cardiolipin synthase, EC 2.7.8.-
   2 Phosphatidylglycerol (13-methyltetradecanoyl, iso-C15) <=> cardiolipin (13-methyl-tetradecanoyl, iso-C15) + Glycerol  (cytosol)
   Genes: Acinetobacter_baumannii_ABNIH6__.RAST.CDS.879 or Acinetobacter_baumannii_ABNIH6__.RAST.CDS.3683
   MetaNetX MNXR80559

24. isohexadecanoyl-cardiolipin synthase, EC 2.7.8.-
   2 Phosphatidylglycerol (14-methylpentadecanoyl, iso-C16) <=> cardiolipin (14-methyl-pentadecanoyl, iso-C16) + Glycerol  (cytosol)
   Genes: Acinetobacter_baumannii_ABNIH6__.RAST.CDS.3683 or Acinetobacter_baumannii_ABNIH6__.RAST.CDS.879
   MetaNetX MNXR80561

25. isoheptadecanoyl-cardiolipin synthase, EC 2.7.8.-
   2 Phosphatidylglycerol (15-methyl-hexadecanoyl, iso-C17) <=> cardiolipin (15-methyl-hexadecanoyl, iso-C17) + Glycerol  (cytosol)
   Genes: Acinetobacter_baumannii_ABNIH6__.RAST.CDS.879 or Acinetobacter_baumannii_ABNIH6__.RAST.CDS.3683
   MetaNetX MNXR80556

26. Glycerol Kinase, EC 2.7.1.30
   ATP + Glycerol => ADP + Glycerol 3-phosphate + H+  (cytosol)
   Genes: Acinetobacter_baumannii_ABNIH6__.RAST.CDS.3553 or Acinetobacter_baumannii_ABNIH6__.RAST.CDS.3554
   Rhea 21647; KEGG R00847; MetaNetX MNXR100348

27. glycerol-3-phosphate acyltransferase (C12:0), EC 2.3.1.15
   Dodecanoyl-ACP (n-C12:0ACP) + Glycerol 3-phosphate => 1-acyl-sn-glycerol 3-phosphate(2-) + acyl carrier protein  (cytosol)
   Genes: Acinetobacter_baumannii_ABNIH6__.RAST.CDS.1396
   MetaNetX MNXR55513

28. 1-tetradecanoyl-sn-glycerol 3-phosphate O-acyltransferase (n-C12:0), EC 2.3.1.51
   1-acyl-sn-glycerol 3-phosphate(2-) + Dodecanoyl-ACP (n-C12:0ACP) => acyl carrier protein + 1,2-didodecanoyl-sn-glycerol 3-phosphate  (cytosol)
   Genes: Acinetobacter_baumannii_ABNIH6__.RAST.CDS.3682 or Acinetobacter_baumannii_ABNIH6__.RAST.CDS.3258
   MetaNetX MNXR68311

29. CDP-diacylglycerol synthetase (n-C12:0), EC 2.7.7.41
   CTP + H+ + 1,2-didodecanoyl-sn-glycerol 3-phosphate => CDP-1,2-didodecanoylglycerol + Diphosphate  (cytosol)
   Genes: Acinetobacter_baumannii_ABNIH6__.RAST.CDS.898
   MetaNetX MNXR68647

30. Phosphatidylglycerol synthase (n-C12:0), EC 2.7.8.5
   CDP-1,2-didodecanoylglycerol + Glycerol 3-phosphate => CMP + H+ + Phosphatidylglycerophosphate (didodecanoyl, n-C12:0)  (cytosol)
   Genes: Acinetobacter_baumannii_ABNIH6__.RAST.CDS.26
   MetaNetX MNXR69692

31. phosphatidylglycerol phosphate phosphatase (n-C14:0), EC 3.1.3.27
   H2O + Phosphatidylglycerophosphate (didodecanoyl, n-C12:0) => Phosphatidylglycerol (didodecanoyl, n-C12:0) + phosphate  (cytosol)
   Genes: Acinetobacter_baumannii_ABNIH6__.RAST.CDS.3882
   MetaNetX MNXR69680

32. Phosphatidylserine syntase (n-C12:0), EC 2.7.8.8
   CDP-1,2-didodecanoylglycerol + L-serine => CMP + H+ + phosphatidylserine (didodecanoyl, n-C12:0)  (cytosol)
   Genes: Acinetobacter_baumannii_ABNIH6__.RAST.CDS.817
   MetaNetX MNXR69812

33. Phosphatidylserine decarboxylase (n-C12:0), EC 4.1.1.65
   H+ + phosphatidylserine (didodecanoyl, n-C12:0) => CO2 + phosphatidylethanolamine (didodecanoyl, n-C12:0)  (cytosol)
   Genes: Acinetobacter_baumannii_ABNIH6__.RAST.CDS.2815
   MetaNetX MNXR84034

34. Lysophospholipase L1 (2-acylglycerophosphotidate, n-C12:0), EC 3.1.1.5
   1-acyl-sn-glycerol 3-phosphate(2-) + H2O => laurate + Glycerol 3-phosphate + H+  (cytosol)
   Genes: Acinetobacter_baumannii_ABNIH6__.RAST.CDS.1900 or Acinetobacter_baumannii_ABNIH6__.RAST.CDS.684 or Acinetobacter_baumannii_ABNIH6__.RAST.CDS.2046 or Acinetobacter_baumannii_ABNIH6__.RAST.CDS.870
   MetaNetX MNXR3269

35. glycerol-3-phosphate acyltransferase (C14:0), EC 2.3.1.15
   Glycerol 3-phosphate + Myristoyl-ACP (n-C14:0ACP) => 1-tetradecanoyl-sn-glycerol 3-phosphate + acyl carrier protein  (cytosol)
   Genes: Acinetobacter_baumannii_ABNIH6__.RAST.CDS.1396
   MetaNetX MNXR69065

36. 1-tetradecanoyl-sn-glycerol 3-phosphate O-acyltransferase (n-C14:0), EC 2.3.1.51
   1-tetradecanoyl-sn-glycerol 3-phosphate + Myristoyl-ACP (n-C14:0ACP) => acyl carrier protein + 1,2-ditetradecanoyl-sn-glycerol 3-phosphate  (cytosol)
   Genes: Acinetobacter_baumannii_ABNIH6__.RAST.CDS.3682 or Acinetobacter_baumannii_ABNIH6__.RAST.CDS.3258
   MetaNetX MNXR81582

37. Lysophospholipase L1 (2-acylglycerophosphotidate, n-C14:0), EC 3.1.1.5
   1-tetradecanoyl-sn-glycerol 3-phosphate + H2O => Glycerol 3-phosphate + H+ + tetradecanoate (n-C14:0)  (cytosol)
   Genes: Acinetobacter_baumannii_ABNIH6__.RAST.CDS.1900 or Acinetobacter_baumannii_ABNIH6__.RAST.CDS.684 or Acinetobacter_baumannii_ABNIH6__.RAST.CDS.2046 or Acinetobacter_baumannii_ABNIH6__.RAST.CDS.870
   MetaNetX MNXR3270

38. glycerol-3-phosphate acyltransferase (C14:1), EC 2.3.1.15
   Glycerol 3-phosphate + cis-tetradec-7-enoyl-[acyl-carrier protein] (n-C14:1) => 1-tetradec-7-enoyl-sn-glycerol 3-phosphate + acyl carrier protein  (cytosol)
   Genes: Acinetobacter_baumannii_ABNIH6__.RAST.CDS.1396
   MetaNetX MNXR69066

39. 1-tetradec-7-enoyl-sn-glycerol 3-phosphate O-acyltransferase (n-C14:1), EC 2.3.1.51
   1-tetradec-7-enoyl-sn-glycerol 3-phosphate + cis-tetradec-7-enoyl-[acyl-carrier protein] (n-C14:1) => acyl carrier protein + 1,2-ditetradec-7-enoyl-sn-glycerol 3-phosphate  (cytosol)
   Genes: Acinetobacter_baumannii_ABNIH6__.RAST.CDS.3258 or Acinetobacter_baumannii_ABNIH6__.RAST.CDS.3682
   MetaNetX MNXR68313

40. CDP-diacylglycerol synthetase (n-C14:1), EC 2.7.7.41
   CTP + H+ + 1,2-ditetradec-7-enoyl-sn-glycerol 3-phosphate => CDP-1,2-ditetradec-7-enoylglycerol + Diphosphate  (cytosol)
   Genes: Acinetobacter_baumannii_ABNIH6__.RAST.CDS.898
   MetaNetX MNXR68649

41. Phosphatidylglycerol synthase (n-C14:1), EC 2.7.8.5
   CDP-1,2-ditetradec-7-enoylglycerol + Glycerol 3-phosphate => CMP + H+ + Phosphatidylglycerophosphate (ditetradec-7-enoyl, n-C14:1)  (cytosol)
   Genes: Acinetobacter_baumannii_ABNIH6__.RAST.CDS.26
   MetaNetX MNXR69694

42. phosphatidylglycerol phosphate phosphatase (n-C14:1), EC 3.1.3.27
   H2O + Phosphatidylglycerophosphate (ditetradec-7-enoyl, n-C14:1) => Phosphatidylglycerol (ditetradec-7-enoyl, n-C14:1) + phosphate  (cytosol)
   Genes: Acinetobacter_baumannii_ABNIH6__.RAST.CDS.3882
   MetaNetX MNXR94244

43. Phosphatidylserine syntase (n-C14:1), EC 2.7.8.8
   CDP-1,2-ditetradec-7-enoylglycerol + L-serine => CMP + H+ + phosphatidylserine (ditetradec-7-enoyl, n-C14:1)  (cytosol)
   Genes: Acinetobacter_baumannii_ABNIH6__.RAST.CDS.817
   MetaNetX MNXR69814

44. Phosphatidylserine decarboxylase (n-C14:1), EC 4.1.1.65
   H+ + phosphatidylserine (ditetradec-7-enoyl, n-C14:1) => CO2 + phosphatidylethanolamine (ditetradec-7-enoyl, n-C14:1)  (cytosol)
   Genes: Acinetobacter_baumannii_ABNIH6__.RAST.CDS.2815
   MetaNetX MNXR94266

45. Lysophospholipase L1 (2-acylglycerophosphotidate, n-C14:1), EC 3.1.1.5
   1-tetradec-7-enoyl-sn-glycerol 3-phosphate + H2O => Glycerol 3-phosphate + H+ + tetradecenoate (n-C14:1)  (cytosol)
   Genes: Acinetobacter_baumannii_ABNIH6__.RAST.CDS.2046 or Acinetobacter_baumannii_ABNIH6__.RAST.CDS.870 or Acinetobacter_baumannii_ABNIH6__.RAST.CDS.684 or Acinetobacter_baumannii_ABNIH6__.RAST.CDS.1900
   MetaNetX MNXR69333

46. glycerol-3-phosphate acyltransferase (C16:0), EC 2.3.1.15
   Glycerol 3-phosphate + Palmitoyl-ACP (n-C16:0ACP) => 1-hexadecanoyl-sn-glycerol 3-phosphate + acyl carrier protein  (cytosol)
   Genes: Acinetobacter_baumannii_ABNIH6__.RAST.CDS.1396
   MetaNetX MNXR69067

47. palmitoyl-1-acylglycerol-3-phosphate O-acyltransferase, EC 2.3.1.51
   1-hexadecanoyl-sn-glycerol 3-phosphate + Palmitoyl-CoA (n-C16:0CoA) => CoA + 1,2-dihexadecanoyl-sn-glycerol 3-phosphate  (cytosol)
   Genes: Acinetobacter_baumannii_ABNIH6__.RAST.CDS.3258 or Acinetobacter_baumannii_ABNIH6__.RAST.CDS.3682
   MetaNetX MNXR94332

48. CDP-diacylglycerol synthetase (n-C16:0), EC 2.7.7.41
   CTP + H+ + 1,2-dihexadecanoyl-sn-glycerol 3-phosphate => CDP-1,2-dihexadecanoylglycerol + Diphosphate  (cytosol)
   Genes: Acinetobacter_baumannii_ABNIH6__.RAST.CDS.898
   MetaNetX MNXR82153

49. Phosphatidylglycerol synthase (n-C16:0), EC 2.7.8.5
   CDP-1,2-dihexadecanoylglycerol + Glycerol 3-phosphate => CMP + H+ + Phosphatidylglycerophosphate (dihexadecanoyl, n-C16:0)  (cytosol)
   Genes: Acinetobacter_baumannii_ABNIH6__.RAST.CDS.26
   MetaNetX MNXR69695

50. phosphatidylglycerol phosphate phosphatase (n-C16:0), EC 3.1.3.27
   H2O + Phosphatidylglycerophosphate (dihexadecanoyl, n-C16:0) => Phosphatidylglycerol (dihexadecanoyl, n-C16:0) + phosphate  (cytosol)
   Genes: Acinetobacter_baumannii_ABNIH6__.RAST.CDS.3882
   MetaNetX MNXR69683

51. Phosphatidylserine syntase (n-C16:0), EC 2.7.8.8
   CDP-1,2-dihexadecanoylglycerol + L-serine => CMP + H+ + phosphatidylserine (dihexadecanoyl, n-C16:0)  (cytosol)
   Genes: Acinetobacter_baumannii_ABNIH6__.RAST.CDS.817
   MetaNetX MNXR69815

52. Phosphatidylserine decarboxylase (n-C16:0), EC 4.1.1.65
   H+ + phosphatidylserine (dihexadecanoyl, n-C16:0) => CO2 + phosphatidylethanolamine (dihexadecanoyl, n-C16:0)  (cytosol)
   Genes: Acinetobacter_baumannii_ABNIH6__.RAST.CDS.2815
   MetaNetX MNXR69804

53. 1-hexadecanoyl-sn-glycerol 3-phosphate O-acyltransferase (n-C16:0), EC 2.3.1.51
   1-hexadecanoyl-sn-glycerol 3-phosphate + Palmitoyl-ACP (n-C16:0ACP) => acyl carrier protein + 1,2-dihexadecanoyl-sn-glycerol 3-phosphate  (cytosol)
   Genes: Acinetobacter_baumannii_ABNIH6__.RAST.CDS.3258 or Acinetobacter_baumannii_ABNIH6__.RAST.CDS.3682
   MetaNetX MNXR81583

54. Lysophospholipase L1 (2-acylglycerophosphotidate, n-C16:0), EC 3.1.1.5
   1-hexadecanoyl-sn-glycerol 3-phosphate + H2O => Glycerol 3-phosphate + H+ + Hexadecanoate (n-C16:0)  (cytosol)
   Genes: Acinetobacter_baumannii_ABNIH6__.RAST.CDS.1900 or Acinetobacter_baumannii_ABNIH6__.RAST.CDS.2046 or Acinetobacter_baumannii_ABNIH6__.RAST.CDS.684 or Acinetobacter_baumannii_ABNIH6__.RAST.CDS.870
   MetaNetX MNXR69334

55. glycerol-3-phosphate acyltransferase (C16:1), EC 2.3.1.15
   Glycerol 3-phosphate + cis-hexadec-9-enoyl-[acyl-carrier protein] (n-C16:1) => 1-hexadec-9-enoyl-sn-glycerol 3-phosphate + acyl carrier protein  (cytosol)
   Genes: Acinetobacter_baumannii_ABNIH6__.RAST.CDS.1396
   MetaNetX MNXR82925

56. 1-hexadec-7-enoyl-sn-glycerol 3-phosphate O-acyltransferase (n-C16:1), EC 2.3.1.51
   1-hexadec-9-enoyl-sn-glycerol 3-phosphate + cis-hexadec-9-enoyl-[acyl-carrier protein] (n-C16:1) => acyl carrier protein + 1,2-dihexadec-9-enoyl-sn-glycerol 3-phosphate  (cytosol)
   Genes: Acinetobacter_baumannii_ABNIH6__.RAST.CDS.3258 or Acinetobacter_baumannii_ABNIH6__.RAST.CDS.3682
   MetaNetX MNXR81585

57. CDP-diacylglycerol synthetase (n-C16:1), EC 2.7.7.41
   CTP + H+ + 1,2-dihexadec-9-enoyl-sn-glycerol 3-phosphate => CDP-1,2-dihexadec-9-enoylglycerol + Diphosphate  (cytosol)
   Genes: Acinetobacter_baumannii_ABNIH6__.RAST.CDS.898
   MetaNetX MNXR68652

58. Phosphatidylglycerol synthase (n-C16:1), EC 2.7.8.5
   CDP-1,2-dihexadec-9-enoylglycerol + Glycerol 3-phosphate => CMP + H+ + Phosphatidylglycerophosphate (dihexadec-9-enoyl, n-C16:1)  (cytosol)
   Genes: Acinetobacter_baumannii_ABNIH6__.RAST.CDS.26
   MetaNetX MNXR69697

59. phosphatidylglycerol phosphate phosphatase (n-C16:1), EC 3.1.3.27
   H2O + Phosphatidylglycerophosphate (dihexadec-9-enoyl, n-C16:1) => Phosphatidylglycerol (dihexadec-9-enoyl, n-C16:1) + phosphate  (cytosol)
   Genes: Acinetobacter_baumannii_ABNIH6__.RAST.CDS.3882
   MetaNetX MNXR69685

60. Phosphatidylserine syntase (n-C16:1), EC 2.7.8.8
   CDP-1,2-dihexadec-9-enoylglycerol + L-serine => CMP + H+ + phosphatidylserine (dihexadec-9-enoyl, n-C16:1)  (cytosol)
   Genes: Acinetobacter_baumannii_ABNIH6__.RAST.CDS.817
   MetaNetX MNXR69816

61. Phosphatidylserine decarboxylase (n-C16:1), EC 4.1.1.65
   H+ + phosphatidylserine (dihexadec-9-enoyl, n-C16:1) => CO2 + phosphatidylethanolamine (dihexadec-9enoyl, n-C16:1)  (cytosol)
   Genes: Acinetobacter_baumannii_ABNIH6__.RAST.CDS.2815
   MetaNetX MNXR84036

62. Lysophospholipase L1 (2-acylglycerophosphotidate, n-C16:1), EC 3.1.1.5
   1-hexadec-9-enoyl-sn-glycerol 3-phosphate + H2O => Glycerol 3-phosphate + H+ + Hexadecenoate (n-C16:1)  (cytosol)
   Genes: Acinetobacter_baumannii_ABNIH6__.RAST.CDS.1900 or Acinetobacter_baumannii_ABNIH6__.RAST.CDS.870 or Acinetobacter_baumannii_ABNIH6__.RAST.CDS.2046 or Acinetobacter_baumannii_ABNIH6__.RAST.CDS.684
   MetaNetX MNXR80380

63. glycerol-3-phosphate acyltransferase (C18:0), EC 2.3.1.15
   Glycerol 3-phosphate + Octadecanoyl-ACP (n-C18:0ACP) => 1-octadecanoyl-sn-glycerol 3-phosphate + acyl carrier protein  (cytosol)
   Genes: Acinetobacter_baumannii_ABNIH6__.RAST.CDS.1396
   MetaNetX MNXR82926

64. stearoyl-1-acylglycerol-3-phosphate O-acyltransferase, EC 2.3.1.51
   1-octadecanoyl-sn-glycerol 3-phosphate + Stearoyl-CoA (n-C18:0CoA) => CoA + 1,2-dioctadecanoyl-sn-glycerol 3-phosphate  (cytosol)
   Genes: Acinetobacter_baumannii_ABNIH6__.RAST.CDS.3258 or Acinetobacter_baumannii_ABNIH6__.RAST.CDS.3682
   MetaNetX MNXR94334

65. CDP-diacylglycerol synthetase (n-C18:0), EC 2.7.7.41
   CTP + H+ + 1,2-dioctadecanoyl-sn-glycerol 3-phosphate => CDP-1,2-dioctadecanoylglycerol + Diphosphate  (cytosol)
   Genes: Acinetobacter_baumannii_ABNIH6__.RAST.CDS.898
   MetaNetX MNXR82154

66. Phosphatidylglycerol synthase (n-C18:0), EC 2.7.8.5
   CDP-1,2-dioctadecanoylglycerol + Glycerol 3-phosphate => CMP + H+ + Phosphatidylglycerophosphate (dioctadecanoyl, n-C18:0)  (cytosol)
   Genes: Acinetobacter_baumannii_ABNIH6__.RAST.CDS.26
   MetaNetX MNXR69698

67. phosphatidylglycerol phosphate phosphatase (n-C18:0), EC 3.1.3.27
   H2O + Phosphatidylglycerophosphate (dioctadecanoyl, n-C18:0) => Phosphatidylglycerol (dioctadecanoyl, n-C18:0) + phosphate  (cytosol)
   Genes: Acinetobacter_baumannii_ABNIH6__.RAST.CDS.3882
   MetaNetX MNXR69686

68. Phosphatidylserine syntase (n-C18:0), EC 2.7.8.8
   CDP-1,2-dioctadecanoylglycerol + L-serine => CMP + H+ + phosphatidylserine (dioctadecanoyl, n-C18:0)  (cytosol)
   Genes: Acinetobacter_baumannii_ABNIH6__.RAST.CDS.817
   MetaNetX MNXR69817

69. Phosphatidylserine decarboxylase (n-C18:0), EC 4.1.1.65
   H+ + phosphatidylserine (dioctadecanoyl, n-C18:0) => CO2 + phosphatidylethanolamine (dioctadecanoyl, n-C18:0)  (cytosol)
   Genes: Acinetobacter_baumannii_ABNIH6__.RAST.CDS.2815
   MetaNetX MNXR69806

70. 1-octadecanoyl-sn-glycerol 3-phosphate O-acyltransferase (n-C18:0), EC 2.3.1.51
   1-octadecanoyl-sn-glycerol 3-phosphate + Octadecanoyl-ACP (n-C18:0ACP) => acyl carrier protein + 1,2-dioctadecanoyl-sn-glycerol 3-phosphate  (cytosol)
   Genes: Acinetobacter_baumannii_ABNIH6__.RAST.CDS.3258 or Acinetobacter_baumannii_ABNIH6__.RAST.CDS.3682
   MetaNetX MNXR81586

71. Lysophospholipase L1 (2-acylglycerophosphotidate, n-C18:0), EC 3.1.1.5
   1-octadecanoyl-sn-glycerol 3-phosphate + H2O => Glycerol 3-phosphate + H+ + octadecanoate (n-C18:0)  (cytosol)
   Genes: Acinetobacter_baumannii_ABNIH6__.RAST.CDS.1900 or Acinetobacter_baumannii_ABNIH6__.RAST.CDS.684 or Acinetobacter_baumannii_ABNIH6__.RAST.CDS.2046 or Acinetobacter_baumannii_ABNIH6__.RAST.CDS.870
   MetaNetX MNXR69336

72. glycerol-3-phosphate acyltransferase (C18:1), EC 2.3.1.15
   Glycerol 3-phosphate + cis-octadec-11-enoyl-[acyl-carrier protein] (n-C18:1) => 1-octadec-11-enoyl-sn-glycerol 3-phosphate + acyl carrier protein  (cytosol)
   Genes: Acinetobacter_baumannii_ABNIH6__.RAST.CDS.1396
   MetaNetX MNXR82928

73. 1-octadec-7-enoyl-sn-glycerol 3-phosphate O-acyltransferase (n-C18:1), EC 2.3.1.51
   1-octadec-11-enoyl-sn-glycerol 3-phosphate + cis-octadec-11-enoyl-[acyl-carrier protein] (n-C18:1) => acyl carrier protein + 1,2-dioctadec-11-enoyl-sn-glycerol 3-phosphate  (cytosol)
   Genes: Acinetobacter_baumannii_ABNIH6__.RAST.CDS.3682 or Acinetobacter_baumannii_ABNIH6__.RAST.CDS.3258
   MetaNetX MNXR81588

74. CDP-diacylglycerol synthetase (n-C18:1), EC 2.7.7.41
   CTP + H+ + 1,2-dioctadec-11-enoyl-sn-glycerol 3-phosphate => CDP-1,2-dioctadec-11-enoylglycerol + Diphosphate  (cytosol)
   Genes: Acinetobacter_baumannii_ABNIH6__.RAST.CDS.898
   MetaNetX MNXR68654

75. Phosphatidylglycerol synthase (n-C18:1), EC 2.7.8.5
   CDP-1,2-dioctadec-11-enoylglycerol + Glycerol 3-phosphate => CMP + H+ + Phosphatidylglycerophosphate (dioctadec-11-enoyl, n-C18:1)  (cytosol)
   Genes: Acinetobacter_baumannii_ABNIH6__.RAST.CDS.26
   MetaNetX MNXR69699

76. phosphatidylglycerol phosphate phosphatase (n-C18:1), EC 3.1.3.27
   H2O + Phosphatidylglycerophosphate (dioctadec-11-enoyl, n-C18:1) => Phosphatidylglycerol (dioctadec-11-enoyl, n-C18:1) + phosphate  (cytosol)
   Genes: Acinetobacter_baumannii_ABNIH6__.RAST.CDS.3882
   MetaNetX MNXR69687

77. Phosphatidylserine syntase (n-C18:1), EC 2.7.8.8
   CDP-1,2-dioctadec-11-enoylglycerol + L-serine => CMP + H+ + phosphatidylserine (dioctadec-11-enoyl, n-C18:1)  (cytosol)
   Genes: Acinetobacter_baumannii_ABNIH6__.RAST.CDS.817
   MetaNetX MNXR69818

78. Phosphatidylserine decarboxylase (n-C18:1), EC 4.1.1.65
   H+ + phosphatidylserine (dioctadec-11-enoyl, n-C18:1) => CO2 + phosphatidylethanolamine (dioctadec-11-enoyl, n-C18:1)  (cytosol)
   Genes: Acinetobacter_baumannii_ABNIH6__.RAST.CDS.2815
   MetaNetX MNXR69807

79. Lysophospholipase L1 (2-acylglycerophosphotidate, n-C18:1), EC 3.1.1.5
   1-octadec-11-enoyl-sn-glycerol 3-phosphate + H2O => Glycerol 3-phosphate + H+ + octadecenoate (n-C18:1)  (cytosol)
   Genes: Acinetobacter_baumannii_ABNIH6__.RAST.CDS.684 or Acinetobacter_baumannii_ABNIH6__.RAST.CDS.2046 or Acinetobacter_baumannii_ABNIH6__.RAST.CDS.870 or Acinetobacter_baumannii_ABNIH6__.RAST.CDS.1900
   MetaNetX MNXR69337

80. anteisopentadecanoyl-glycerol-3-phosphate O-acyltransferase, EC 2.3.1.15
   fa4coa,Anteiso-C15:0 CoA Anteisopentadecanoyl-CoA + Glycerol 3-phosphate + H+ => 1-anteisopentadecanoyl-sn-glycerol 3-phosphate (12-methyl-tetradecanoyl, anteiso-C15) + CoA  (cytosol)
   Genes: Acinetobacter_baumannii_ABNIH6__.RAST.CDS.1396
   MetaNetX MNXR28666

81. anteisopentadecanoyl-1-acylglycerol-3-phosphate O-acyltransferase, EC 2.3.1.51
   1-anteisopentadecanoyl-sn-glycerol 3-phosphate (12-methyl-tetradecanoyl, anteiso-C15) + fa4coa,Anteiso-C15:0 CoA Anteisopentadecanoyl-CoA => CoA + H+ + 1,2-dianteisopentadecanoyl-sn-glycerol 3-phosphate (12-methyl-tetradecanoyl, anteiso-C15)  (cytosol)
   Genes: Acinetobacter_baumannii_ABNIH6__.RAST.CDS.3258 or Acinetobacter_baumannii_ABNIH6__.RAST.CDS.3682
   MetaNetX MNXR28675

82. anteisopentadecanoyl-phosphatidate cytidylyltransferase, EC 2.7.7.41
   CTP + H+ + 1,2-dianteisopentadecanoyl-sn-glycerol 3-phosphate (12-methyl-tetradecanoyl, anteiso-C15) => CDP-1,2-dianteisopentadecanoylglycerol (12-methyl-tetradecanoyl, anteiso-C15) + Diphosphate  (cytosol)
   Genes: Acinetobacter_baumannii_ABNIH6__.RAST.CDS.898
   MetaNetX MNXR80505

83. anteisopentadecanoyl-CDPdiacylglycerolsn-glycerol-3-phosphate 3-phosphatidyltransferase, EC 2.7.8.5
   CDP-1,2-dianteisopentadecanoylglycerol (12-methyl-tetradecanoyl, anteiso-C15) + Glycerol 3-phosphate => CMP + H+ + Phosphatidylglycerophosphate (12-methyl-tetradecanoyl, anteiso-C15)  (cytosol)
   Genes: Acinetobacter_baumannii_ABNIH6__.RAST.CDS.26
   MetaNetX MNXR28720

84. anteisopentadecanoyl-Phosphatidylglycerophosphate phosphohydrolase, EC 3.1.3.27
   H2O + Phosphatidylglycerophosphate (12-methyl-tetradecanoyl, anteiso-C15) => Phosphatidylglycerol (12-methyl-tetradecanoyl, anteiso-C15) + phosphate  (cytosol)
   Genes: Acinetobacter_baumannii_ABNIH6__.RAST.CDS.3882
   MetaNetX MNXR28726

85. anteisopentadecanoyl-CDPdiacylglycerol-serine O-phosphatidyltransferase, EC 2.7.8.8
   CDP-1,2-dianteisopentadecanoylglycerol (12-methyl-tetradecanoyl, anteiso-C15) + L-serine => CMP + H+ + Phosphatidylserine (12-methyl-tetradecanoyl, anteiso-C15)  (cytosol)
   Genes: Acinetobacter_baumannii_ABNIH6__.RAST.CDS.817
   MetaNetX MNXR28687

86. anteisopentadecanoyl-phosphatidylserine decarboxylase, EC 4.1.1.65
   H+ + Phosphatidylserine (12-methyl-tetradecanoyl, anteiso-C15) => CO2 + Phosphatidylethanolamine (12-methyl-tetradecanoyl, anteiso-C15)  (cytosol)
   Genes: Acinetobacter_baumannii_ABNIH6__.RAST.CDS.2815
   MetaNetX MNXR28693

87. anteisoheptadecanoyl-glycerol-3-phosphate O-acyltransferase, EC 2.3.1.15
   fa12coa,Anteiso-C17:0 CoA Anteisoheptadecanoyl-CoA + Glycerol 3-phosphate => 1-anteisoheptadecanoyl-sn-glycerol 3-phosphate (14-methyl-hexadecanoyl, anteiso-C17) + CoA  (cytosol)
   Genes: Acinetobacter_baumannii_ABNIH6__.RAST.CDS.1396
   MetaNetX MNXR28663

88. anteisoheptadecanoyl-1-acylglycerol-3-phosphate O-acyltransferase, EC 2.3.1.51
   1-anteisoheptadecanoyl-sn-glycerol 3-phosphate (14-methyl-hexadecanoyl, anteiso-C17) + fa12coa,Anteiso-C17:0 CoA Anteisoheptadecanoyl-CoA => CoA + 1,2-dianteisoheptadecanoyl-sn-glycerol 3-phosphate (14-methyl-hexadecanoyl, anteiso-C17)  (cytosol)
   Genes: Acinetobacter_baumannii_ABNIH6__.RAST.CDS.3682 or Acinetobacter_baumannii_ABNIH6__.RAST.CDS.3258
   MetaNetX MNXR28671

89. anteisoheptadecanoyl-phosphatidate cytidylyltransferase, EC 2.7.7.41
   CTP + H+ + 1,2-dianteisoheptadecanoyl-sn-glycerol 3-phosphate (14-methyl-hexadecanoyl, anteiso-C17) => CDP-1,2-dianteisoheptadecanoylglycerol (14-methyl-hexadecanoyl, anteiso-C17) + Diphosphate  (cytosol)
   Genes: Acinetobacter_baumannii_ABNIH6__.RAST.CDS.898
   MetaNetX MNXR80502

90. anteisoheptadecanoyl-CDPdiacylglycerolsn-glycerol-3-phosphate 3-phosphatidyltransferase, EC 2.7.8.5
   CDP-1,2-dianteisoheptadecanoylglycerol (14-methyl-hexadecanoyl, anteiso-C17) + Glycerol 3-phosphate => CMP + H+ + Phosphatidylglycerophosphate (14-methyl-hexadecanoyl, anteiso-C17)  (cytosol)
   Genes: Acinetobacter_baumannii_ABNIH6__.RAST.CDS.26
   MetaNetX MNXR28717

91. anteisoheptadecanoyl-Phosphatidylglycerophosphate phosphohydrolase, EC 3.1.3.27
   H2O + Phosphatidylglycerophosphate (14-methyl-hexadecanoyl, anteiso-C17) => Phosphatidylglycerol (14-methyl-hexadecanoyl, anteiso-C17) + phosphate  (cytosol)
   Genes: Acinetobacter_baumannii_ABNIH6__.RAST.CDS.3882
   MetaNetX MNXR28723

92. anteisoheptadecanoyl-CDPdiacylglycerol-serine O-phosphatidyltransferase, EC 2.7.8.8
   CDP-1,2-dianteisoheptadecanoylglycerol (14-methyl-hexadecanoyl, anteiso-C17) + L-serine => CMP + H+ + Phosphatidylserine (14-methyl-hexadecanoyl, anteiso-C17)  (cytosol)
   Genes: Acinetobacter_baumannii_ABNIH6__.RAST.CDS.817
   MetaNetX MNXR28684

93. anteisoheptadecanoyl-phosphatidylserine decarboxylase, EC 4.1.1.65
   H+ + Phosphatidylserine (14-methyl-hexadecanoyl, anteiso-C17) => CO2 + Phosphatidylethanolamine (14-methyl-hexadecanoyl, anteiso-C17)  (cytosol)
   Genes: Acinetobacter_baumannii_ABNIH6__.RAST.CDS.2815
   MetaNetX MNXR28690

94. isotetradecanoyl-glycerol-3-phosphate O-acyltransferase, EC 2.3.1.15
   Glycerol 3-phosphate + H+ + fa1coa,Iso-C14:0 CoA Isotetradecanoyl-CoA => 1-isotetradecanoyl-sn-glycerol 3-phosphate (12-methyl-tridecanoyl, iso-C14) + CoA  (cytosol)
   Genes: Acinetobacter_baumannii_ABNIH6__.RAST.CDS.1396
   MetaNetX MNXR28664

95. isotetradecanoyl-1-acylglycerol-3-phosphate O-acyltransferase, EC 2.3.1.51
   1-isotetradecanoyl-sn-glycerol 3-phosphate (12-methyl-tridecanoyl, iso-C14) + fa1coa,Iso-C14:0 CoA Isotetradecanoyl-CoA => CoA + H+ + 1,2-diisotetradecanoyl-sn-glycerol 3-phosphate (12-methyl-tridecanoyl, iso-C14)  (cytosol)
   Genes: Acinetobacter_baumannii_ABNIH6__.RAST.CDS.3682 or Acinetobacter_baumannii_ABNIH6__.RAST.CDS.3258
   MetaNetX MNXR28673

96. isotetradecanoyl-phosphatidate cytidylyltransferase, EC 2.7.7.41
   CTP + H+ + 1,2-diisotetradecanoyl-sn-glycerol 3-phosphate (12-methyl-tridecanoyl, iso-C14) => CDP-1,2-diisotetradecanoylglycerol (12-methyl-tridecanoyl, iso-C14) + Diphosphate  (cytosol)
   Genes: Acinetobacter_baumannii_ABNIH6__.RAST.CDS.898
   MetaNetX MNXR80503

97. isotetradecanoyl-CDPdiacylglycerolsn-glycerol-3-phosphate 3-phosphatidyltransferase, EC 2.7.8.5
   CDP-1,2-diisotetradecanoylglycerol (12-methyl-tridecanoyl, iso-C14) + Glycerol 3-phosphate => CMP + H+ + Phosphatidylglycerophosphate (12-methyltridecanoyl, iso-C14)  (cytosol)
   Genes: Acinetobacter_baumannii_ABNIH6__.RAST.CDS.26
   MetaNetX MNXR28718